Cholesterol metabolism in Escherichia coli 96 0932
Subsystem of AGORA2 Escherichia coli 96 0932, a genome-scale metabolic model of Escherichia coli 96 0932, version 2.01. It holds 5 reactions and 6 genes.

- Dimethylallyl diphosphate + Isopentenyl diphosphate => Geranyl diphosphate + Diphosphate in the cytosol. Dimethylallyltranstransferase (EC 2.5.1.1), encoded by unknown genes and (EC960932_RS20995 or WP_000347215.1) and (EC960932_RS05640 or WP_001047341.1).
- Geranyl diphosphate + Isopentenyl diphosphate => Farnesyl diphosphate + Diphosphate in the cytosol. Geranyltranstransferase (EC 2.5.1.10), encoded by ((EC960932_RS20995 or WP_000347215.1) and (EC960932_RS05640 or WP_001047341.1) and unknown genes or (EC960932_RS20995 or WP_000347215.1).
- Farnesyl diphosphate + Isopentenyl diphosphate => 2-trans,6-trans,10-trans-geranylgeranyl diphosphate(3-) + Diphosphate in the cytosol. Farnesyltranstransferase (EC 2.5.1.29), encoded by WP_001047341.1 or EC960932_RS05640.
- Farnesyl diphosphate + Isopentenyl diphosphate => Diphosphate + trans,trans,cis-Geranylgeranyl diphosphate in the cytosol. Farnesyltranstransferase (Trans, Trans, Cis-Geranylgeranyl Diphosphate-Generating) (EC 2.5.1.-), encoded by EC960932_RS22590.
- H+ + NADH + O2 + squalene => (S)-2,3-epoxysqualene + H2O + NAD+ in the cytosol. Squalene epoxidase (nad[c]), encoded by WP_000649829.1.

Genes: EC960932_RS20995, WP_000347215.1, EC960932_RS05640, WP_001047341.1, EC960932_RS22590, WP_000649829.1